DNA replication - Enterobacter ludwigii EN-119
KEGG pathway elg03030
Organism: Enterobacter ludwigii EN-119 (Prokaryotes > Bacteria > Enterobacteria > Enterobacter)
The steps and any description are KEGG's general ones. This genome's genes are matched to them by orthology.
Class: Genetic Information Processing > Replication and repair

Genes:
- BH714_09600: DNA polymerase III subunit theta [K02345; EC 2.7.7.7]
- BH714_00080: DNA polymerase III subunit epsilon [K02342; EC 2.7.7.7]
- BH714_18800: DNA polymerase III subunit alpha [K02337; EC 2.7.7.7]
- BH714_01075: DNA polymerase III subunit gamma/tau [K02343; EC 2.7.7.7]
- BH714_04560: DNA polymerase III subunit delta' [K02341; EC 2.7.7.7]
- BH714_02205: DNA polymerase III subunit delta [K02340; EC 2.7.7.7]
- BH714_17800: DNA polymerase III subunit psi [K02344; EC 2.7.7.7]
- BH714_19720: DNA polymerase III subunit chi [K02339; EC 2.7.7.7]
- BH714_15210: DNA polymerase III subunit beta [K02338; EC 2.7.7.7]
- BH714_19100: replicative DNA helicase [K02314; EC 5.6.2.3]
- BH714_20520: DNA primase [K02316; EC 2.7.7.101]
- BH714_19145: ssDNA-binding protein [K03111]
- BH714_00075: ribonuclease HI [K03469; EC 3.1.26.4]
- BH714_18795: ribonuclease HII [K03470; EC 3.1.26.4]
- BH714_14935: DNA polymerase I [K02335; EC 2.7.7.7]
- ligA (BH714_12390): DNA ligase (NAD(+)) LigA [K01972; EC 6.5.1.2]
- BH714_15630: DNA ligase B [K01972; EC 6.5.1.2]
